Nucleotide Metabolism in an organism or community that the file does not name
Subsystem of NT5026 (franciscozorrilla/melanie_screen_GEMs), a genome-scale metabolic model of an organism or community that the file does not name. It holds 3 reactions and 3 genes.
The model file names no subsystems; reactions are grouped by the subsystem or pathway that their identifiers have in BiGG, VMH, KEGG or MetaCyc, so a group may be only a fragment of its pathway.

1. Adenylate kinase (Inorganic triphosphate), EC 2.7.4.3
   AMP + Inorganic triphosphate <=> ADP + Diphosphate  (cytosol)
   Genes: NZ_CP022464_2_5070

2. CTP synthase  NH3, EC 6.3.4.2
   ATP + Ammonium + UTP => ADP + CTP + 2 H+ + Phosphate  (cytosol)
   Genes: NZ_CP022464_2_1296

3. 5-Methylcytosine aminohydrolase, EC 3.5.4.1
   H+ + H2O + 5-Methylcytosine <=> Ammonium + Thymine  (cytosol)
   Genes: NZ_CP022464_2_101